A KEGG organism pathway
Organism: Peredibacter sp. HCB2-198
Projected from a reference pathway through KEGG orthologs, so not all of it need apply to this organism.
Only part of this genome's gene assignments is listed here.

## Reaction sequence 1 (genes listed for only part of it)
1. D-Fructose 6-phosphate <=> D-Glucosamine 6-phosphate. Reaction R00768.
2. D-Glucosamine 6-phosphate <=> alpha-D-Glucosamine 1-phosphate. Reaction R02060.
3. alpha-D-Glucosamine 1-phosphate <=> N-Acetyl-alpha-D-glucosamine 1-phosphate. Acetyl-CoA + alpha-D-Glucosamine 1-phosphate <=> CoA + N-Acetyl-alpha-D-glucosamine 1-phosphate (R05332, EC 2.3.1.157). Catalysed by bifunctional UDP-N-acetylglucosamine pyrophosphorylase / glucosamine-1-phosphate N-acetyltransferase: glmU (ACJVC5_06390).
4. N-Acetyl-alpha-D-glucosamine 1-phosphate <=> UDP-N-acetyl-alpha-D-glucosamine. UTP + N-Acetyl-alpha-D-glucosamine 1-phosphate <=> Diphosphate + UDP-N-acetyl-alpha-D-glucosamine (R00416, EC 2.7.7.23). Catalysed by bifunctional UDP-N-acetylglucosamine pyrophosphorylase / glucosamine-1-phosphate N-acetyltransferase: glmU.

## Reaction sequence 2 (genes listed for only part of it)
1. Glycine + Lipoylprotein <=> [Protein]-S8-aminomethyldihydrolipoyllysine + CO2. Reaction R03425.
2. [Protein]-S8-aminomethyldihydrolipoyllysine + Tetrahydrofolate <=> Dihydrolipoylprotein + 5,10-Methylenetetrahydrofolate + Ammonia (R04125, EC 2.1.2.10). Catalysed by glycine cleavage system T protein (aminomethyltransferase): gcvT (ACJVC5_04740).
3. Dihydrolipoylprotein <=> Lipoylprotein. Dihydrolipoylprotein + NAD+ <=> Lipoylprotein + NADH + H+ (R03815, EC 1.8.1.4). Catalysed by dihydrolipoyl dehydrogenase: lpdA (ACJVC5_15180), lpdA (ACJVC5_18765).
4. From the substrate of step 2: Glycine + Tetrahydrofolate <=> Ammonia + 5,10-Methylenetetrahydrofolate. Glycine + Tetrahydrofolate + NAD+ <=> 5,10-Methylenetetrahydrofolate + Ammonia + CO2 + NADH + H+ (R01221, EC 1.4.1.27). Catalysed by dihydrolipoyl dehydrogenase: lpdA; glycine cleavage system T protein (aminomethyltransferase): gcvT.

## Further reactions
* Crotonoyl-CoA <=> (S)-3-Hydroxybutanoyl-CoA. (S)-3-Hydroxybutanoyl-CoA <=> Crotonoyl-CoA + H2O (R03026, EC 4.2.1.150). Catalysed by short-chain-enoyl-CoA hydratase: ACJVC5_00825.
* Fumarate <=> (S)-Malate. (S)-Malate <=> Fumarate + H2O (R01082, EC 4.2.1.2). Catalysed by fumarate hydratase, class II: fumC (ACJVC5_02610).
* Succinate <=> Succinyl-CoA. ATP + Succinate + CoA <=> ADP + Orthophosphate + Succinyl-CoA (R00405, EC 6.2.1.5). Catalysed by succinyl-CoA synthetase alpha subunit: sucD (ACJVC5_09690).
* 6-(Hydroxymethyl)-7,8-dihydropterin <=> 6-Hydroxymethyl-7,8-dihydropterin diphosphate. ATP + 6-(Hydroxymethyl)-7,8-dihydropterin <=> AMP + 6-Hydroxymethyl-7,8-dihydropterin diphosphate (R03503, EC 2.7.6.3). Catalysed by 2-amino-4-hydroxy-6-hydroxymethyldihydropteridine diphosphokinase: folK (ACJVC5_05030).
* L-Methionine <=> S-Adenosyl-L-methionine. Orthophosphate + Diphosphate + S-Adenosyl-L-methionine <=> ATP + L-Methionine + H2O (R00177, EC 2.5.1.6). Catalysed by S-adenosylmethionine synthetase: metK (ACJVC5_03015).
* S-Methyl-5-thio-D-ribose 1-phosphate <=> S-Methyl-5-thio-D-ribulose 1-phosphate (R04420, EC 5.3.1.23). Catalysed by methylthioribose-1-phosphate isomerase: mtnA (ACJVC5_06410).
* Phosphoenolpyruvate <=> Pyruvate. ATP + Pyruvate <=> ADP + Phosphoenolpyruvate (R00200, EC 2.7.1.40). Catalysed by pyruvate kinase: pyk (ACJVC5_00945).
* 3-(Imidazol-4-yl)-2-oxopropyl phosphate <=> L-Histidinol phosphate. L-Histidinol phosphate + 2-Oxoglutarate <=> 3-(Imidazol-4-yl)-2-oxopropyl phosphate + L-Glutamate (R03243, EC 2.6.1.9). Catalysed by histidinol-phosphate aminotransferase: hisC (ACJVC5_06940).
* UDP-2,3-bis(3-hydroxytetradecanoyl)glucosamine + Lipid X <=> Lipid A disaccharide. UDP-2,3-bis(3-hydroxytetradecanoyl)glucosamine + Lipid X <=> UDP + Lipid A disaccharide (R04606, EC 2.4.1.182). Catalysed by lipid-A-disaccharide synthase: lpxB (ACJVC5_01725).
* Lipid A disaccharide <=> 2,3,2'3'-Tetrakis(3-hydroxytetradecanoyl)-D-glucosaminyl-1,6-beta-D-glucosamine 1,4'-bisphosphate. ATP + Lipid A disaccharide <=> ADP + 2,3,2'3'-Tetrakis(3-hydroxytetradecanoyl)-D-glucosaminyl-1,6-beta-D-glucosamine 1,4'-bisphosphate (R04657, EC 2.7.1.130). Catalysed by tetraacyldisaccharide 4'-kinase: lpxK (ACJVC5_01720).
* LL-2,6-Diaminoheptanedioate <=> meso-2,6-Diaminoheptanedioate (R02735, EC 5.1.1.7). Catalysed by diaminopimelate epimerase: dapF (ACJVC5_04030).
* Deamino-NAD+ <=> NAD+. ATP + Deamino-NAD+ + L-Glutamine + H2O <=> AMP + Diphosphate + NAD+ + L-Glutamate (R00257, EC 6.3.5.1). Catalysed by NAD+ synthase (glutamine-hydrolysing): nadE (ACJVC5_09520).
* Enzyme N6-(dihydrolipoyl)lysine <=> Enzyme N6-(lipoyl)lysine. Enzyme N6-(dihydrolipoyl)lysine + NAD+ <=> Enzyme N6-(lipoyl)lysine + NADH + H+ (R07618, EC 1.8.1.4). Catalysed by dihydrolipoyl dehydrogenase: lpdA.
* 7-Carboxy-7-carbaguanine <=> 7-Cyano-7-carbaguanine. 2 ATP + Ammonia + 7-Carboxy-7-carbaguanine <=> 2 AMP + 2 Diphosphate + 7-Cyano-7-carbaguanine (R09978, EC 6.3.4.20). Catalysed by 7-cyano-7-deazaguanine synthase: queC (ACJVC5_01200), queC (ACJVC5_07660).
* 2-Dehydro-3-deoxy-D-arabino-heptonate 7-phosphate <=> 3-Dehydroquinate. 2-Dehydro-3-deoxy-D-arabino-heptonate 7-phosphate <=> 3-Dehydroquinate + Orthophosphate (R03083, EC 4.2.3.4). Catalysed by 3-dehydroquinate synthase: ACJVC5_04155.
* Orotate + 5-Phospho-alpha-D-ribose 1-diphosphate <=> Orotidine 5'-phosphate. Orotidine 5'-phosphate + Diphosphate <=> Orotate + 5-Phospho-alpha-D-ribose 1-diphosphate (R01870, EC 2.4.2.10). Catalysed by orotate phosphoribosyltransferase: pyrE (ACJVC5_09760).
* Urocanate <=> 4-Imidazolone-5-propanoate. 4-Imidazolone-5-propanoate <=> Urocanate + H2O (R02914, EC 4.2.1.49). Catalysed by urocanate hydratase: hutU (ACJVC5_05190).
* L-Threonine <=> 2-Oxobutanoate. L-Threonine <=> 2-Oxobutanoate + Ammonia (R00996, EC 4.3.1.19). Catalysed by threonine dehydratase: ilvA (ACJVC5_17560).
* dTMP <=> dTDP. ATP + dTMP <=> ADP + dTDP (R02094, EC 2.7.4.9). Catalysed by dTMP kinase: tmk (ACJVC5_16700).
* Sedoheptulose 7-phosphate <=> D-glycero-beta-D-manno-Heptose 7-phosphate (R05645, EC 5.3.1.28). Catalysed by D-sedoheptulose 7-phosphate isomerase: gmhA (ACJVC5_07185).
* L-Tyrosine <=> 3-(4-Hydroxyphenyl)pyruvate. L-Tyrosine + 2-Oxoglutarate <=> 3-(4-Hydroxyphenyl)pyruvate + L-Glutamate (R00734, EC 2.6.1.9). Catalysed by histidinol-phosphate aminotransferase: hisC.
* L-Serine <=> Pyruvate. L-Serine <=> Pyruvate + Ammonia (R00220, EC 4.3.1.19). Catalysed by threonine dehydratase: ilvA.
* Xanthosine 5'-phosphate <=> GMP. ATP + Xanthosine 5'-phosphate + Ammonia <=> AMP + Diphosphate + GMP (R01230, EC 6.3.5.2). Catalysed by GMP synthase (glutamine-hydrolysing): guaA (ACJVC5_01275).
* Xanthosine 5'-phosphate <=> GMP. ATP + Xanthosine 5'-phosphate + L-Glutamine + H2O <=> AMP + Diphosphate + GMP + L-Glutamate (R01231, EC 6.3.5.2). Catalysed by GMP synthase (glutamine-hydrolysing): guaA.
* UDP-alpha-D-galactose <=> UDP-glucose. UDP-glucose <=> UDP-alpha-D-galactose (R00291, EC 5.1.3.2). Catalysed by UDP-glucose 4-epimerase: galE (ACJVC5_06890), galE (ACJVC5_07655).
* Sedoheptulose 7-phosphate <=> D-glycero-alpha-D-manno-Heptose 7-phosphate (R09769, EC 5.3.1.28). Catalysed by D-sedoheptulose 7-phosphate isomerase: gmhA.
* Phenylpyruvate <=> L-Phenylalanine. L-Phenylalanine + 2-Oxoglutarate <=> Phenylpyruvate + L-Glutamate (R00694, EC 2.6.1.9). Catalysed by histidinol-phosphate aminotransferase: hisC.
* Ubiquinone + NADH + H+ => Ubiquinol + NAD+. Ubiquinone + NADH + H+ + 4 H+ <=> Ubiquinol + NAD+ + 4 H+ (R11945, EC 7.1.1.2). Catalysed by NADH-quinone oxidoreductase subunit F: nuoF (ACJVC5_09165); NADH-quinone oxidoreductase subunit H: nuoH (ACJVC5_05445), nuoH (ACJVC5_09175); NADH-quinone oxidoreductase subunit L: nuoL (ACJVC5_05460), nuoL (ACJVC5_09195).
* 2-Oxoadipate <=> Glutaryl-CoA. 2-Oxoadipate + CoA + NAD+ <=> Glutaryl-CoA + CO2 + NADH + H+ (R01933, EC 1.2.1.-). Catalysed by dihydrolipoyl dehydrogenase: lpdA.
* Pyruvate <=> Acetyl-CoA. Pyruvate + CoA + NAD+ <=> Acetyl-CoA + CO2 + NADH + H+ (R00209, EC 1.2.1.104). Catalysed by dihydrolipoyl dehydrogenase: lpdA.
* Phosphoenolpyruvate <=> Pyruvate. Nucleoside triphosphate + Pyruvate <=> NDP + Phosphoenolpyruvate (R02320, EC 2.7.1.40). Catalysed by pyruvate kinase: pyk.
* 2-Oxoglutarate <=> Succinyl-CoA. 2-Oxoglutarate + CoA + NAD+ <=> Succinyl-CoA + CO2 + NADH + H+ (R08549, EC 1.2.1.105). Catalysed by dihydrolipoyl dehydrogenase: lpdA.
* Itaconate <=> Itaconyl-CoA. ATP + Itaconate + CoA <=> ADP + Orthophosphate + Itaconyl-CoA (R02404, EC 6.2.1.5). Catalysed by succinyl-CoA synthetase alpha subunit: sucD.
* GDP <=> GTP. GTP + Pyruvate <=> GDP + Phosphoenolpyruvate (R00430, EC 2.7.1.40). Catalysed by pyruvate kinase: pyk.
* Guanine <=> GMP. GMP + Diphosphate <=> Guanine + 5-Phospho-alpha-D-ribose 1-diphosphate (R01229, EC 2.4.2.8). Catalysed by hypoxanthine phosphoribosyltransferase: hpt (ACJVC5_04375), hpt (ACJVC5_09600).
* Xanthine <=> Xanthosine 5'-phosphate. Xanthosine 5'-phosphate + Diphosphate <=> Xanthine + 5-Phospho-alpha-D-ribose 1-diphosphate (R02142, EC 2.4.2.8). Catalysed by hypoxanthine phosphoribosyltransferase: hpt.
* dATP <=> dADP. dATP + Pyruvate <=> dADP + Phosphoenolpyruvate (R01138, EC 2.7.1.40). Catalysed by pyruvate kinase: pyk.
* IMP <=> Hypoxanthine. IMP + Diphosphate <=> Hypoxanthine + 5-Phospho-alpha-D-ribose 1-diphosphate (R01132, EC 2.4.2.8). Catalysed by hypoxanthine phosphoribosyltransferase: hpt.
* CMP <=> Cytidine. ATP + Cytidine <=> ADP + CMP (R00513, EC 2.7.1.48). Catalysed by uridine kinase: udk (ACJVC5_05830), udk (ACJVC5_12570).
* CMP <=> Cytidine. UTP + Cytidine <=> UDP + CMP (R00516). Catalysed by uridine kinase: udk.
* CMP <=> Cytidine. GTP + Cytidine <=> GDP + CMP (R00517, EC 2.7.1.48). Catalysed by uridine kinase: udk.
* CMP <=> Cytidine. dATP + Cytidine <=> dADP + CMP (R01548). Catalysed by uridine kinase: udk.
* CMP <=> Cytidine. dGTP + Cytidine <=> dGDP + CMP (R02091). Catalysed by uridine kinase: udk.
* CMP <=> Cytidine. dCTP + Cytidine <=> dCDP + CMP (R02371). Catalysed by uridine kinase: udk.
* CMP <=> Cytidine. dUTP + Cytidine <=> dUDP + CMP (R02372). Catalysed by uridine kinase: udk.
* dUDP <=> dUMP. ATP + dUMP <=> ADP + dUDP (R02098, EC 2.7.4.9). Catalysed by dTMP kinase: tmk.
* UMP <=> Uridine. UTP + Uridine <=> UDP + UMP (R00967). Catalysed by uridine kinase: udk.
* UMP <=> Uridine. GTP + Uridine <=> GDP + UMP (R00968, EC 2.7.1.48). Catalysed by uridine kinase: udk.
* UMP <=> Uridine. ITP + Uridine <=> IDP + UMP (R00970). Catalysed by uridine kinase: udk.
* UMP <=> Uridine. dGTP + Uridine <=> dGDP + UMP (R01880). Catalysed by uridine kinase: udk.
* UMP <=> Uridine. dTTP + Uridine <=> dTDP + UMP (R02097). Catalysed by uridine kinase: udk.
* UMP <=> Uridine. dCTP + Uridine <=> dCDP + UMP (R02327). Catalysed by uridine kinase: udk.
* UMP <=> Uridine. dUTP + Uridine <=> dUDP + UMP (R02332). Catalysed by uridine kinase: udk.
* dGDP <=> dGTP. dGTP + Pyruvate <=> dGDP + Phosphoenolpyruvate (R01858, EC 2.7.1.40). Catalysed by pyruvate kinase: pyk.
* Cys-Gly <=> Glycine + L-Cysteine. Cys-Gly + H2O <=> L-Cysteine + Glycine (R00899, EC 3.4.13.-). Catalysed by dipeptidase D: pepD (ACJVC5_01615).
* R-S-Cysteinylglycine <=> S-Substituted L-cysteine. R-S-Cysteinylglycine + H2O <=> S-Substituted L-cysteine + Glycine (R04951, EC 3.4.13.-). Catalysed by dipeptidase D: pepD.

## Other genes on the map
* atpA (ACJVC5_05285): F-type H+/Na+-transporting ATPase subunit alpha [K02111; EC 7.1.2.2, 7.2.2.1]
* atpC (ACJVC5_05270): F-type H+-transporting ATPase subunit epsilon [K02114]

This pathway is Metabolic pathways - Peredibacter sp. HCB2-198.
KEGG pathway perd01100
Class: Pathway map

## Modules complete in this genome
* UDP-GlcNAc biosynthesis, prokaryotes, Fru-6P => UDP-GlcNAc (M00909)
* UDP-MurNAc biosynthesis, Fru-6P => UDP-MurNAc (M00995)
* PreQ1 biosynthesis, GTP => 7-Aminomethyl-7-deazaguanine (M00988)
